Path2Models BMID000000141285: Glycolysis / Gluconeogenesis
Organism: Escherichia coli O9:H4 (strain HS)
46 reactions and 103 genes.
The model assigns no subsystems; reactions are grouped by the KEGG pathway of their KEGG reaction, so a group may be only a fragment of its pathway. Arrows are two-way because the pipeline did not curate directions.

- D-fructofuranose 1,6-bisphosphate(4-) <-> D-glyceraldehyde 3-phosphate + glycerone phosphate in the intracellular. D-fructose-1,6-bisphosphate D-glyceraldehyde-3-phosphate-lyase (glycerone-phosphate-forming) (EC 4.1.2.13), encoded by EcHS_A2233 or EcHS_A3083 or MetaCyc_GHHI_1590_MONOMER or MetaCyc_GHHI_1847_MONOMER or MetaCyc_GHHI_2374_MONOMER or MetaCyc_GHHI_2861_MONOMER or MetaCyc_GHHI_2220_MONOMER or MetaCyc_GHHI_3074_MONOMER.
- H(+) + NADH(2-) + 3-phosphonato-D-glyceroyl phosphate(4-) <-> D-glyceraldehyde 3-phosphate + NAD(+) + phosphate in the intracellular. D-glyceraldehyde-3-phosphate:NAD+ oxidoreductase (phosphorylating) (EC 1.2.1.12, 1.2.1.13, 1.2.1.59), encoded by EcHS_A1499 or EcHS_A1864 or MetaCyc_GHHI_1492_MONOMER or MetaCyc_GHHI_1853_MONOMER.
- glycerone phosphate <-> D-glyceraldehyde 3-phosphate in the intracellular. D-glyceraldehyde-3-phosphate aldose-ketose-isomerase (EC 5.3.1.1), encoded by EcHS_A4150 or MetaCyc_GHHI_4142_MONOMER.
- H(+) + 3-phosphonato-D-glyceroyl phosphate(4-) + NADPH <-> NADP(+) + D-glyceraldehyde 3-phosphate + phosphate in the intracellular. D-glyceraldehyde-3-phosphate:NADP+ oxidoreductase (phosphorylating) (EC 1.2.1.13, 1.2.1.59), encoded by EcHS_A1499 or EcHS_A1864.
- H(+) + NADPH + acetaldehyde <-> ethanol + NADP(+) in the intracellular. Ethanol:NADP+ oxidoreductase (EC 1.1.1.1, 1.1.1.184, 1.1.1.191, 1.1.1.2, 1.1.1.21, 1.1.1.215, 1.1.1.263, 1.1.1.265, 1.1.1.283, 1.1.1.71, 1.1.1.72, 1.1.1.79, 1.1.1.91), encoded by EcHS_A0421 or EcHS_A1350 or EcHS_A1563 or EcHS_A2582 or EcHS_A3794.
- H(+) + NADH(2-) + acetaldehyde <-> ethanol + NAD(+) in the intracellular. ethanol:NAD+ oxidoreductase (EC 1.1.1.1, 1.1.1.6, 1.1.1.71, 1.1.1.78), encoded by EcHS_A0421 or EcHS_A1350 or EcHS_A1563 or EcHS_A3794 or EcHS_A2582 or MetaCyc_GHHI_1554_MONOMER or MetaCyc_GHHI_3181_MONOMER.
- 2 H(+) + 2 ferrocytochrome c + acetaldehyde <-> 2 ferricytochrome c + ethanol in the intracellular. ethanol:cytochrome c oxidoreductase (EC 1.1.2.8), encoded by EcHS_A0421 or EcHS_A1350 or EcHS_A1563 or EcHS_A2582 or EcHS_A3794.
- 2 H(+) + 2 a reduced cytochrome cL + acetaldehyde <-> ethanol + 2 Cytochrome cL in the intracellular. ethanol:cytochrome c oxidoreductase (EC 1.1.2.7), encoded by EcHS_A0421 or EcHS_A1350 or EcHS_A1563 or EcHS_A2582 or EcHS_A3794.
- H(+) + NADH(2-) + Enzyme N6-(lipoyl)lysine <-> dihydrolipoylprotein + NAD(+) in the intracellular. enzyme N6-(dihydrolipoyl)lysine:NAD+ oxidoreductase (EC 1.8.1.4), encoded by EcHS_A0120 or EcHS_A0773 or EcHS_A0774 or EcHS_A0118 or EcHS_A0119.
- dihydrolipoylprotein + acetyl-CoA(4-) <-> CoA + [Dihydrolipoyllysine-residue acetyltransferase] S-acetyldihydrolipoyllysine in the intracellular. acetyl-CoA:enzyme N6-(dihydrolipoyl)lysine S-acetyltransferase (EC 2.3.1.12), encoded by EcHS_A0119 or EcHS_A0118 or EcHS_A0120.
- H(+) + [Dihydrolipoyllysine-residue acetyltransferase] S-acetyldihydrolipoyllysine + Thiamine diphosphate <-> 2-Hydroxyethyl-ThPP + Enzyme N6-(lipoyl)lysine in the intracellular. R03270 (EC 1.2.4.1), encoded by EcHS_A0118 or EcHS_A0119 or EcHS_A0120.
- H(+) + H(+) + pyruvate + Thiamine diphosphate <-> CO(2) + 2-Hydroxyethyl-ThPP in the intracellular. pyruvate:thiamin diphosphate acetaldehydetransferase (decarboxylating) (EC 1.2.4.1, 2.2.1.6, 4.1.1.1), encoded by EcHS_A0118 or EcHS_A0083 or EcHS_A0084 or EcHS_A3883 or EcHS_A3884 or EcHS_A3985 or EcHS_A3986 or EcHS_A0119 or EcHS_A0120 or MetaCyc_GHHI_970_MONOMER or MetaCyc_GHHI_117_MONOMER.
- CO(2) + ADP + phosphoenolpyruvate <-> ATP + oxaloacetate in the intracellular. ATP:oxaloacetate carboxy-lyase (transphosphorylating;phosphoenolpyruvate-forming) (EC 4.1.1.49), encoded by EcHS_A3600 or EcHS_A4190 or MetaCyc_GHHI_3596_MONOMER.
- H(+) + oxaloacetate + GTP <-> CO(2) + GDP(2-) + phosphoenolpyruvate in the intracellular. GTP:oxaloacetate carboxy-lyase (adding GTP;phosphoenolpyruvate-forming) (EC 4.1.1.32), encoded by EcHS_A3600 or EcHS_A4190.
- H(+) + CO(2) + reduced ferredoxin + acetyl-CoA(4-) <-> CoA + oxidized ferredoxin + pyruvate in the intracellular. pyruvate:ferredoxin 2-oxidoreductase (CoA-acetylating) (EC 1.2.7.-, 1.2.7.1), encoded by EcHS_A0118 or EcHS_A0119 or EcHS_A0120 or EcHS_A0881 or EcHS_A1009 or EcHS_A3302 or EcHS_A4185 or EcHS_A1464.
- pyruvate + ATP <-> H(+) + ADP + phosphoenolpyruvate in the intracellular. ATP:pyruvate 2-O-phosphotransferase (EC 2.7.1.40), encoded by EcHS_A1757 or EcHS_A1947 or EcHS_A2669 or EcHS_A1781 or MetaCyc_GHHI_1747_MONOMER or MetaCyc_GHHI_1939_MONOMER.
- H2O + phosphoenolpyruvate <-> 2-phospho-D-glycerate in the intracellular. 2-phospho-D-glycerate hydro-lyase (phosphoenolpyruvate-forming) (EC 4.2.1.11), encoded by EcHS_A2923 or MetaCyc_GHHI_2907_MONOMER.
- 3-phospho-D-glycerate <-> 2-phospho-D-glycerate in the intracellular. 2-Phospho-D-glycerate 2,3-phosphomutase (EC 5.4.2.1, 5.4.2.4), encoded by EcHS_A0809 or EcHS_A3824 or EcHS_A4631 or MetaCyc_GHHI_2383_MONOMER or MetaCyc_GHHI_4622_MONOMER or MetaCyc_GHHI_804_MONOMER or MetaCyc_GHHI_3819_MONOMER.
- H(+) + CO(2) + phosphoenolpyruvate + IDP <-> ITP(3-) + oxaloacetate in the intracellular. ITP:oxaloacetate carboxy-lyase (adding ITP; phosphoenolpyruvate-forming) (EC 4.1.1.32, 4.1.1.49), encoded by EcHS_A3600 or EcHS_A4190.
- H(+) + NADH(2-) + pyruvate <-> (S)-lactate + NAD(+) in the intracellular. (S)-Lactate:NAD+ oxidoreductase (EC 1.1.1.27), encoded by EcHS_A3817 or MetaCyc_GHHI_3421_MONOMER.
- H2O + acetaldehyde + NAD(+) <-> 2 H(+) + NADH(2-) + acetate in the intracellular. Acetaldehyde:NAD+ oxidoreductase (EC 1.17.1.4, 1.2.1.18, 1.2.1.19, 1.2.1.21, 1.2.1.22, 1.2.1.24, 1.2.1.28, 1.2.1.3, 1.2.1.31, 1.2.1.32, 1.2.1.36, 1.2.1.39, 1.2.1.41, 1.2.1.46, 1.2.1.47, 1.2.1.48, 1.2.1.5, 1.2.1.69, 1.2.1.8, 1.5.1.12), encoded by MetaCyc_GHHI_1467_MONOMER or MetaCyc_GHHI_3789_MONOMER.
- diphosphate(3-) + AMP + acetyl-CoA(4-) <-> CoA + acetate + ATP in the intracellular. Acetate:CoA ligase (AMP-forming) (EC 6.2.1.1), encoded by EcHS_A4314 or MetaCyc_GHHI_4306_MONOMER.
- CoA + acetate + ATP <-> acetyl-CoA(4-) + ADP + phosphate in the intracellular. Acetate:CoA ligase (ADP-forming) (EC 6.2.1.13), encoded by EcHS_A4314.
- H(+) + D-fructofuranose 1,6-bisphosphate(4-) + ADP <-> ATP + beta-D-fructofuranose 6-phosphate(2-) in the intracellular. ATP:D-fructose-6-phosphate 1-phosphotransferase (EC 2.7.1.11), encoded by EcHS_A1804 or EcHS_A4146 or EcHS_A4156 or EcHS_A4485 or MetaCyc_GHHI_1794_MONOMER or MetaCyc_GHHI_4138_MONOMER.
- H2O + D-fructofuranose 1,6-bisphosphate(4-) <-> beta-D-fructofuranose 6-phosphate(2-) + phosphate in the intracellular. D-Fructose-1,6-bisphosphate 1-phosphohydrolase (EC 3.1.3.11), encoded by EcHS_A4156 or EcHS_A4485 or EcHS_A1804 or EcHS_A4146 or MetaCyc_GHHI_815_MONOMER or MetaCyc_GHHI_3079_MONOMER or MetaCyc_GHHI_4148_MONOMER or MetaCyc_GHHI_4477_MONOMER.
- beta-D-fructofuranose 6-phosphate(2-) <-> alpha-D-glucose 6-phosphate(2-) in the intracellular. alpha-D-Glucose 6-phosphate ketol-isomerase (EC 5.3.1.9), encoded by EcHS_A4264 or MetaCyc_GHHI_4257_MONOMER.
- 2 H(+) + alpha-D-glucose 6-phosphate(2-) + Protein histidine <-> D-glucopyranose + Protein N(pi)-phospho-L-histidine in the intracellular. Protein-N(pai)-phosphohistidine:sugar N(pai)-phosphotransferase (EC 2.7.1.69), encoded by EcHS_A1223 or EcHS_A1696 or EcHS_A2552.
- 2 H(+) + arbutin 6-phosphate + Protein histidine <-> hydroquinone O-beta-D-glucopyranoside + Protein N(pi)-phospho-L-histidine in the intracellular. Protein-N(pai)-phosphohistidine:sugar N(pai)-phosphotransferase (EC 2.7.1.69), encoded by EcHS_A2552 or EcHS_A2851 or EcHS_A3894.
- 2 H(+) + salicin-6-phosphate + Protein histidine <-> salicin + Protein N(pi)-phospho-L-histidine in the intracellular. Protein-N(pai)-phosphohistidine:sugar N(pai)-phosphotransferase (EC 2.7.1.69), encoded by EcHS_A2552 or EcHS_A2851.
- alpha-D-glucose 6-phosphate(2-) <-> alpha-D-glucose 1-phosphate(2-) in the intracellular. alpha-D-Glucose 1-phosphate 1,6-phosphomutase (EC 5.4.2.10, 5.4.2.2, 5.4.2.5, 5.4.2.6, 5.4.2.8), encoded by EcHS_A0735 or MetaCyc_GHHI_731_MONOMER.
- H2O + alpha-D-glucose 1-phosphate(2-) <-> phosphate + alpha-D-glucose in the intracellular. alpha-D-glucose-1-phosphate phosphohydrolase (EC 3.1.3.10), encoded by EcHS_A1115.
- beta-D-glucose <-> alpha-D-glucose in the intracellular. D-glucose 1-epimerase (EC 5.1.3.3), encoded by EcHS_A0810 or MetaCyc_GHHI_805_MONOMER or MetaCyc_GHHI_1854_MONOMER or MetaCyc_GHHI_2679_MONOMER or MetaCyc_GHHI_4103_MONOMER.
- H(+) + alpha-D-glucose 6-phosphate(2-) + ADP <-> ATP + alpha-D-glucose in the intracellular. ATP:alpha-D-glucose 6-phosphotransferase (EC 2.7.1.1, 2.7.1.2), encoded by EcHS_A2525.
- H2O + alpha-D-glucose 6-phosphate(2-) <-> phosphate + alpha-D-glucose in the intracellular. alpha-D-Glucose 6-phosphate phosphohydrolase (EC 3.1.3.9), encoded by EcHS_A2525.
- an oligophosphate + alpha-D-glucose <-> an oligophosphate + alpha-D-glucose 6-phosphate(2-) in the intracellular. Polyphosphate:D-glucose 6-phosphotransferase (EC 2.7.1.63), encoded by EcHS_A2525.
- beta-D-glucose + an oligophosphate <-> an oligophosphate + beta-D-glucose 6-phosphate(2-) in the intracellular. Polyphosphate:D-glucose 6-phosphotransferase (EC 2.7.1.63), encoded by EcHS_A2525.
- beta-D-fructofuranose 6-phosphate(2-) <-> beta-D-glucose 6-phosphate(2-) in the intracellular. D-glucose-6-phosphate aldose-ketose-isomerase (EC 5.3.1.9), encoded by EcHS_A4264 or MetaCyc_GHHI_4257_MONOMER.
- H(+) + beta-D-glucose 6-phosphate(2-) + ADP <-> beta-D-glucose + ATP in the intracellular. ATP:beta-D-glucose 6-phosphotransferase (EC 2.7.1.1, 2.7.1.2), encoded by EcHS_A2525 or MetaCyc_GHHI_2511_MONOMER.
- H(+) + AMP + beta-D-glucose 6-phosphate(2-) <-> beta-D-glucose + ADP in the intracellular. ADP:D-glucose 6-phosphotransferase (EC 2.7.1.147), encoded by EcHS_A2525.
- alpha-D-glucose 6-phosphate(2-) <-> beta-D-glucose 6-phosphate(2-) in the intracellular. alpha-D-Glucose 6-phosphate ketol-isomerase (EC 5.1.3.15, 5.3.1.9), encoded by EcHS_A4264 or EcHS_A1865.
- H2O + arbutin 6-phosphate <-> hydroquinone + beta-D-glucose 6-phosphate(2-) in the intracellular. Arbutin 6-phosphate glucohydrolase (EC 3.2.1.86), encoded by EcHS_A1615 or EcHS_A1816 or EcHS_A2852 or EcHS_A3060 or EcHS_A3935 or MetaCyc_GHHI_1606_MONOMER or MetaCyc_GHHI_3928_MONOMER or MetaCyc_GHHI_1806_MONOMER or MetaCyc_GHHI_2837_MONOMER or MetaCyc_GHHI_3049_MONOMER.
- H2O + salicin-6-phosphate <-> salicyl alcohol + beta-D-glucose 6-phosphate(2-) in the intracellular. Salicin 6-phosphate glucohydrolase (EC 3.2.1.86), encoded by EcHS_A1615 or EcHS_A1816 or EcHS_A2852 or EcHS_A3060 or EcHS_A3935 or MetaCyc_GHHI_1606_MONOMER or MetaCyc_GHHI_3928_MONOMER or MetaCyc_GHHI_1806_MONOMER or MetaCyc_GHHI_2837_MONOMER or MetaCyc_GHHI_3049_MONOMER.
- H(+) + AMP + alpha-D-glucose 6-phosphate(2-) <-> ADP + alpha-D-glucose in the intracellular. ADP:D-glucose 6-phosphotransferase (EC 2.7.1.147), encoded by EcHS_A2525.
- alpha-D-glucose 1,6-bisphosphate(4-) + alpha-D-glucose <-> 2 alpha-D-glucose 1-phosphate(2-) in the intracellular. D-Glucose-1-phosphate:D-glucose-1-phosphate 6-phosphotransferase (EC 2.7.1.41), encoded by EcHS_A1115.
- H(+) + AMP + D-fructofuranose 1,6-bisphosphate(4-) <-> ADP + beta-D-fructofuranose 6-phosphate(2-) in the intracellular. ADP:D-fructose-6-phosphate 1-phosphotransferase (EC 2.7.1.146), encoded by EcHS_A1804 or EcHS_A4146 or EcHS_A4156 or EcHS_A4485.
- 3-phosphonato-D-glyceroyl phosphate(4-) + ADP <-> 3-phospho-D-glycerate + ATP in the intracellular. ATP:3-phospho-D-glycerate 1-phosphotransferase (EC 2.7.2.3), encoded by EcHS_A3084 or MetaCyc_GHHI_3075_MONOMER.

Genes: EcHS_A2233, EcHS_A3083, MetaCyc_GHHI_1590_MONOMER, MetaCyc_GHHI_1847_MONOMER, MetaCyc_GHHI_2374_MONOMER, MetaCyc_GHHI_2861_MONOMER, MetaCyc_GHHI_2220_MONOMER, MetaCyc_GHHI_3074_MONOMER, EcHS_A0421, EcHS_A1350, EcHS_A1563, EcHS_A3794, EcHS_A2582, MetaCyc_GHHI_1554_MONOMER, MetaCyc_GHHI_3181_MONOMER, EcHS_A0118, EcHS_A0083, EcHS_A0084, EcHS_A3883, EcHS_A3884, EcHS_A3985, EcHS_A3986, EcHS_A0119, EcHS_A0120, MetaCyc_GHHI_970_MONOMER, MetaCyc_GHHI_117_MONOMER, EcHS_A1757, EcHS_A1947, EcHS_A2669, EcHS_A1781, MetaCyc_GHHI_1747_MONOMER, MetaCyc_GHHI_1939_MONOMER, EcHS_A2923, MetaCyc_GHHI_2907_MONOMER, EcHS_A0809, EcHS_A3824, EcHS_A4631, MetaCyc_GHHI_2383_MONOMER, MetaCyc_GHHI_4622_MONOMER, MetaCyc_GHHI_804_MONOMER, MetaCyc_GHHI_3819_MONOMER, EcHS_A1499, EcHS_A1864, MetaCyc_GHHI_1492_MONOMER, MetaCyc_GHHI_1853_MONOMER, EcHS_A4150, MetaCyc_GHHI_4142_MONOMER, EcHS_A1804, EcHS_A4146, EcHS_A4156, EcHS_A4485, MetaCyc_GHHI_1794_MONOMER, MetaCyc_GHHI_4138_MONOMER, MetaCyc_GHHI_815_MONOMER, MetaCyc_GHHI_3079_MONOMER, MetaCyc_GHHI_4148_MONOMER, MetaCyc_GHHI_4477_MONOMER, EcHS_A1223, EcHS_A1696, EcHS_A2552, EcHS_A4264, MetaCyc_GHHI_4257_MONOMER, EcHS_A0735, MetaCyc_GHHI_731_MONOMER, EcHS_A2525, MetaCyc_GHHI_2511_MONOMER, EcHS_A1865, EcHS_A0810, MetaCyc_GHHI_805_MONOMER, MetaCyc_GHHI_1854_MONOMER, MetaCyc_GHHI_2679_MONOMER, MetaCyc_GHHI_4103_MONOMER, EcHS_A1115, EcHS_A0773, EcHS_A0774, EcHS_A3084, MetaCyc_GHHI_3075_MONOMER, EcHS_A2851, EcHS_A3894, EcHS_A1615, EcHS_A1816, EcHS_A2852, EcHS_A3060, EcHS_A3935, MetaCyc_GHHI_1606_MONOMER, MetaCyc_GHHI_3928_MONOMER, MetaCyc_GHHI_1806_MONOMER, MetaCyc_GHHI_2837_MONOMER, MetaCyc_GHHI_3049_MONOMER, EcHS_A3600, EcHS_A4190, MetaCyc_GHHI_3596_MONOMER, EcHS_A4314, MetaCyc_GHHI_4306_MONOMER, EcHS_A3817, MetaCyc_GHHI_3421_MONOMER, EcHS_A0881, EcHS_A1009, EcHS_A3302, EcHS_A4185, EcHS_A1464, MetaCyc_GHHI_1467_MONOMER, MetaCyc_GHHI_3789_MONOMER